Cofactor and Prosthetic Group Biosynthesis in an organism or community that the file does not name
Subsystem of SRR9275132.asm1 (Gibbons-Lab/2021_microbiome_course_data), a genome-scale metabolic model of an organism or community that the file does not name. It holds 128 reactions and 165 genes.
The model file names no subsystems; reactions are grouped by the subsystem or pathway that their identifiers have in BiGG, VMH, KEGG or MetaCyc, so a group may be only a fragment of its pathway.

- Chorismate + L-Glutamine => 4-amino-4-deoxychorismate + L-Glutamate in the cytosol. 4-amino-4-deoxychorismate synthase (EC 2.6.1.85), encoded by k141_47_33 or k141_6_8 or (k141_47_33 and k141_47_34) or (k141_47_33 and k141_6_8).
- 4-amino-4-deoxychorismate => 4-Aminobenzoate + H+ + Pyruvate in the cytosol. 4-aminobenzoate synthase (EC 4.1.3.38), encoded by k141_47_33 or k141_6_8.
- 4-Aminobenzoate + 6-hydroxymethyl-dihydropterin pyrophosphate => Dihydropteroate + Diphosphate in the cytosol. Dihydropteroate synthase (EC 2.5.1.15), encoded by k141_702_55 or k141_891_3.
- ATP + Dihydropteroate + L-Glutamate => ADP + 7,8-Dihydrofolate + H+ + Phosphate in the cytosol. Dihydrofolate synthase (EC 6.3.2.12, 6.3.2.17), encoded by k141_539_4 or k141_6_131.
- 7,8-Dihydrofolate + H+ + Nicotinamide adenine dinucleotide phosphate - reduced <=> Nicotinamide adenine dinucleotide phosphate + 5,6,7,8-Tetrahydrofolate in the cytosol. Dihydrofolate reductase (EC 1.5.1.3), encoded by k141_135_56 or k141_820_8 or k141_820_9 or k141_847_274 or k141_847_275 or k141_891_3.
- Glyceraldehyde 3-phosphate + H+ + Pyruvate => CO2 + 1-deoxy-D-xylulose 5-phosphate in the cytosol. 1-deoxy-D-xylulose 5-phosphate synthase (EC 2.2.1.7), encoded by k141_1027_19 or k141_631_4.
- 1-deoxy-D-xylulose 5-phosphate + H+ + Nicotinamide adenine dinucleotide phosphate - reduced => 2-C-methyl-D-erythritol 4-phosphate + Nicotinamide adenine dinucleotide phosphate in the cytosol. 1-deoxy-D-xylulose reductoisomerase (EC 1.1.1.267), encoded by k141_543_36 or k141_971_2.
- 2-C-methyl-D-erythritol 4-phosphate + CTP + H+ => 4-(cytidine 5'-diphospho)-2-C-methyl-D-erythritol + Diphosphate in the cytosol. 2-C-methyl-D-erythritol 4-phosphate cytidylyltransferase (EC 2.7.7.60), encoded by k141_543_23 or k141_702_13 or k141_767_3.
- 4-(cytidine 5'-diphospho)-2-C-methyl-D-erythritol + ATP => 2-phospho-4-(cytidine 5'-diphospho)-2-C-methyl-D-erythritol + ADP + H+ in the cytosol. 4-(cytidine 5'-diphospho)-2-C-methyl-D-erythritol kinase (EC 2.7.1.148), encoded by k141_134_3 or k141_582_6.
- 2-phospho-4-(cytidine 5'-diphospho)-2-C-methyl-D-erythritol => 2-C-methyl-D-erythritol 2,4-cyclodiphosphate + CMP in the cytosol. 2-C-methyl-D-erythritol 2,4-cyclodiphosphate synthase (EC 4.6.1.12), encoded by k141_543_23 or k141_767_2.
- 2-C-methyl-D-erythritol 2,4-cyclodiphosphate + Nicotinamide adenine dinucleotide - reduced => 1-hydroxy-2-methyl-2-(E)-butenyl 4-diphosphate + H2O + Nicotinamide adenine dinucleotide in the cytosol. 2C-methyl-D-erythritol 2,4 cyclodiphosphate dehydratase, encoded by k141_518_17 or k141_929_3.
- 1-hydroxy-2-methyl-2-(E)-butenyl 4-diphosphate + H+ + Nicotinamide adenine dinucleotide - reduced => Dimethylallyl diphosphate + H2O + Nicotinamide adenine dinucleotide in the cytosol. 1-hydroxy-2-methyl-2-(E)-butenyl 4-diphosphate reductase (dmpp) (EC 1.17.1.2), encoded by k141_162_8 or k141_186_4.
- Dimethylallyl diphosphate + Isopentenyl diphosphate => Geranyl diphosphate + Diphosphate in the cytosol. Dimethylallyltranstransferase (EC 2.5.1.1), encoded by k141_560_2 or k141_631_3 or k141_847_264.
- Geranyl diphosphate + Isopentenyl diphosphate => Farnesyl diphosphate + Diphosphate in the cytosol. Geranyltranstransferase (EC 2.5.1.10), encoded by k141_386_15 or k141_560_2 or k141_631_3 or k141_67_9 or k141_847_264.
- Farnesyl diphosphate + 5 Isopentenyl diphosphate => All-trans-Octaprenyl diphosphate + 5 Diphosphate in the cytosol. Octaprenyl pyrophosphate synthase (EC 2.5.1.90), encoded by k141_560_2.
- 1,4-Dihydroxy-2-naphthoate + All-trans-Octaprenyl diphosphate => 2-Demethylmenaquinone 8 + CO2 + H+ + Diphosphate in the cytosol. 1,4-dihydroxy-2-naphthoate octaprenyltransferase, no gene assigned.
- 2-Demethylmenaquinone 8 + S-Adenosyl-L-methionine => S-Adenosyl-L-homocysteine + H+ + Menaquinone 8 in the cytosol. S-adenosylmethione:2-demethylmenaquinone methyltransferase, encoded by k141_648_1.
- L-Aspartate + Menaquinone 8 => H+ + Iminoaspartate + Menaquinol 8 in the cytosol. L-aspartate oxidase, encoded by k141_386_238.
- Dihydroxyacetone phosphate + Iminoaspartate => 2 H2O + Phosphate + Quinolinate in the cytosol. Quinolinate synthase (EC 2.5.1.72), encoded by k141_386_272.
- 2 H+ + 5-Phospho-alpha-D-ribose 1-diphosphate + Quinolinate => CO2 + Nicotinate D-ribonucleotide + Diphosphate in the cytosol. Nicotinate-nucleotide diphosphorylase (carboxylating) (EC 2.4.2.19), encoded by k141_554_33.
- Farnesyl diphosphate + 8 Isopentenyl diphosphate + H+ => 8 Diphosphate + Undecaprenyl diphosphate in the cytosol. Undecaprenyl diphosphate synthase (EC 2.5.1.31), encoded by k141_386_15 or k141_67_9 or (k141_386_15 and k141_560_2).
- 1-hydroxy-2-methyl-2-(E)-butenyl 4-diphosphate + H+ + Nicotinamide adenine dinucleotide - reduced => H2O + Isopentenyl diphosphate + Nicotinamide adenine dinucleotide in the cytosol. 1-hydroxy-2-methyl-2-(E)-butenyl 4-diphosphate reductase (ipdp) (EC 1.17.1.2), encoded by k141_162_8 or k141_186_4.
- 1-deoxy-D-xylulose 5-phosphate + Nicotinamide adenine dinucleotide + O-Phospho-4-hydroxy-L-threonine => CO2 + 2 H2O + H+ + Nicotinamide adenine dinucleotide - reduced + Pyridoxine 5'-phosphate + Phosphate in the cytosol. Pyridoxine 5'-phosphate synthase, encoded by k141_702_18 or k141_737_17 or (k141_702_18 and k141_737_17).
- O2 + Pyridoxine 5'-phosphate => Hydrogen peroxide + Pyridoxal 5'-phosphate in the cytosol. Pyridoxine 5'-phosphate oxidase (EC 1.4.3.5), encoded by k141_543_65.
- D-Alanine + Pyridoxal 5'-phosphate => Pyridoxamine 5'-phosphate + Pyruvate in the cytosol. D-alanine transaminase, encoded by k141_230_4 or k141_426_86.
- H2O + O2 + Pyridoxamine 5'-phosphate => Hydrogen peroxide + Ammonium + Pyridoxal 5'-phosphate in the cytosol. Pyridoxamine 5'-phosphate oxidase (EC 1.4.3.5), encoded by k141_543_65.
- L-Alanine + Pyridoxal 5'-phosphate => Pyridoxamine 5'-phosphate + Pyruvate in the cytosol. Alanine transaminase, encoded by k141_230_4 or k141_426_86.
- H2O + Pyridoxal 5'-phosphate => Phosphate + Pyridoxal in the cytosol. Pyridoxal 5-phosphate phosphatase (EC 3.1.3.74), encoded by k141_127_20.
- ATP + Pyridoxal => ADP + H+ + Pyridoxal 5'-phosphate in the cytosol. Pyridoxal kinase (EC 2.7.1.35), encoded by k141_524_1.
- H2O + Pyridoxine 5'-phosphate => Phosphate + Pyridoxine in the cytosol. Pyridoxine 5-phosphate phosphatase (EC 3.1.3.74), encoded by k141_127_20.
- ATP + Pyridoxine => ADP + H+ + Pyridoxine 5'-phosphate in the cytosol. Pyridoxine kinase (EC 2.7.1.35), encoded by k141_386_20 or k141_524_1.
- ATP + L-Cysteine + 1-deoxy-D-xylulose 5-phosphate + L-Tyrosine => 4-Hydroxy-benzyl alcohol + 4-Methyl-5-(2-phosphoethyl)-thiazole + L-Alanine + AMP + CO2 + H2O + H+ + Diphosphate in the cytosol. Thiazole phosphate synthesis, encoded by k141_135_81 or k141_148_40 or k141_164_8 or k141_434_4 or k141_667_25 or k141_688_6 or (k141_148_40 and k141_667_20) or (k141_164_8 and k141_434_4) or (k141_434_4 and k141_667_20) or (k141_434_4 and k141_667_25) or (k141_164_8 and k141_667_21 and k141_667_25) or (k141_164_8 and k141_434_4 and k141_667_21 and k141_667_25) or (k141_164_8 and k141_434_4 and k141_667_21 and k141_667_25 and k141_667_27).
- 2-Methyl-4-amino-5-hydroxymethylpyrimidine diphosphate + 4-Methyl-5-(2-phosphoethyl)-thiazole + H+ => Diphosphate + Thiamin monophosphate in the cytosol. Thiamine-phosphate diphosphorylase (EC 2.5.1.3), encoded by k141_342_26 or k141_667_26 or k141_94_2.
- ATP + Thiamin monophosphate => ADP + Thiamine diphosphate in the cytosol. Thiamine-phosphate kinase (EC 2.7.4.16), encoded by k141_589_13 or k141_688_6.
- 2-Oxoglutarate + H+ + Thiamine diphosphate => CO2 + Succinate semialdehyde-thiamin diphosphate anion in the cytosol. 2-oxoglutarate decarboxylase (EC 4.1.1.71), encoded by k141_554_122.
- Isochorismate + Succinate semialdehyde-thiamin diphosphate anion => 2-Succinyl-6-hydroxy-2,4-cyclohexadiene-1-carboxylate + Pyruvate + Thiamine diphosphate in the cytosol. 2-succinyl-6-hydroxy-2,4-cyclohexadiene 1-carboxylate synthase, encoded by k141_554_122.
- 2-Succinyl-6-hydroxy-2,4-cyclohexadiene-1-carboxylate => H2O + O-Succinylbenzoate in the cytosol. O-succinylbenzoate-CoA synthase (EC 4.2.1.113), no gene assigned.
- ATP + Coenzyme A + O-Succinylbenzoate => AMP + Diphosphate + O-Succinylbenzoyl-CoA in the cytosol. O-succinylbenzoate-CoA ligase (EC 6.2.1.26), encoded by k141_610_5 or k141_680_102.
- H+ + O-Succinylbenzoyl-CoA => 1,4-dihydroxy-2-napthoyl-CoA + H2O in the cytosol. 1,4-dihydroxy-2-napthoyl-CoA synthase, encoded by k141_554_121 or k141_610_4.
- 1,4-dihydroxy-2-napthoyl-CoA + H2O => Coenzyme A + 1,4-Dihydroxy-2-naphthoate + H+ in the cytosol. 1,4-dihydroxy-2-napthoyl-CoA thioesterase, no gene assigned.
- O-Succinylbenzoyl-CoA => Coenzyme A + 1,4-Dihydroxy-2-naphthoate in the cytosol. Naphthoate synthase (EC 4.1.3.36), encoded by k141_554_121 or k141_610_4.
- H2O + Thiamine diphosphate => H+ + Phosphate + Thiamin monophosphate in the cytosol. Thiamin pyrophosphatase (EC 3.6.1.-, 3.6.1.15), encoded by k141_793_2.
- L-Alanine + H+ + Pimeloyl-CoA <=> 8-Amino-7-oxononanoate + CO2 + Coenzyme A in the cytosol. 8-amino-7-oxononanoate synthase (EC 2.3.1.47), encoded by k141_386_106 or k141_509_29 or k141_680_159.
- 8-Amino-7-oxononanoate + S-Adenosyl-L-methionine <=> S-Adenosyl-4-methylthio-2-oxobutanoate + 7,8-Diaminononanoate in the cytosol. Adenosylmethionine-8-amino-7-oxononanoate transaminase (EC 2.6.1.62), encoded by k141_680_158.
- ATP + CO2 + 7,8-Diaminononanoate => ADP + Dethiobiotin + 3 H+ + Phosphate in the cytosol. Dethiobiotin synthase (EC 6.3.3.3), encoded by k141_680_162.
- L-Cysteine + Dethiobiotin <=> L-Alanine + Biotin + 2 H+ in the cytosol. Biotin synthase (ala-L producing), encoded by k141_680_157.
- Dethiobiotin + 2 Sulfur <=> Biotin + Hydrogen sulfide in the cytosol. Biotin synthase (EC 2.8.1.6), encoded by k141_135_82 or k141_680_157.
- S-Adenosyl-L-methionine + Dethiobiotin + Sulfur => Biotin + 5'-Deoxyadenosine + H+ + L-Methionine in the cytosol. Biotin synthase (EC 2.8.1.6), encoded by k141_680_157.
- 5'-Deoxyadenosine + H2O => 5'-deoxyribose + Adenine in the cytosol. 5'-deoxyadenosine nuclosidase, encoded by k141_386_86 or k141_634_1.
- 2 S-Adenosyl-L-methionine + Dethiobiotin + Sulfur => Biotin + 2 5'-Deoxyadenosine + 2 L-Methionine in the cytosol. DTBTST, encoded by k141_680_157.
- ATP + L-Glutamate + TRNA (Glu) => AMP + L-Glutamyl-tRNA(Glu) + Diphosphate in the cytosol. Glutamyl-tRNA synthetase (EC 6.1.1.17, 6.1.1.24), encoded by k141_305_1 or k141_342_72 or k141_443_21 or k141_957_2.
- L-Glutamyl-tRNA(Glu) + H+ + Nicotinamide adenine dinucleotide phosphate - reduced => L-Glutamate 1-semialdehyde + Nicotinamide adenine dinucleotide phosphate + TRNA (Glu) in the cytosol. Glutamyl-tRNA reductase (EC 1.2.1.70), encoded by k141_345_8.
- L-Glutamate 1-semialdehyde <=> 5-Amino-4-oxopentanoate in the cytosol. Glutamate-1-semialdehyde aminotransferase (EC 5.4.3.8), encoded by k141_469_2.
- 2 5-Amino-4-oxopentanoate => 2 H2O + H+ + Porphobilinogen in the cytosol. Porphobilinogen synthase (EC 4.2.1.24), encoded by k141_125_8.
- H2O + 4 Porphobilinogen => Hydroxymethylbilane + 4 Ammonium in the cytosol. Hydroxymethylbilane synthase (EC 2.5.1.61, 4.3.1.8), encoded by k141_880_7.
- Hydroxymethylbilane => H2O + Uroporphyrinogen III in the cytosol. Uroporphyrinogen-III synthase (EC 4.2.1.75), encoded by k141_1027_9.
- 2 S-Adenosyl-L-methionine + Uroporphyrinogen III => 2 S-Adenosyl-L-homocysteine + Dihydrosirohydrochlorin + H+ in the cytosol. Uroporphyrinogen methyltransferase (EC 2.1.1.107), encoded by k141_1027_9.
- Dihydrosirohydrochlorin + Nicotinamide adenine dinucleotide => H+ + Nicotinamide adenine dinucleotide - reduced + Sirohydrochlorin in the cytosol. Sirohydrochlorin dehydrogenase (NAD) (EC 1.3.1.76), encoded by k141_1027_9.
- Fe2+ + Sirohydrochlorin => 3 H+ + Siroheme in the cytosol. Sirohydrochlorin ferrochelatase (EC 4.99.1.4), encoded by k141_1027_9.
- 4 H+ + Uroporphyrinogen III => 4 CO2 + Coproporphyrinogen III in the cytosol. Uroporphyrinogen decarboxylase (uroporphyrinogen III) (EC 4.1.1.37), encoded by k141_237_13.
- Coproporphyrinogen III + 2 H+ + O2 => 2 CO2 + 2 H2O + Protoporphyrinogen IX in the cytosol. Coproporphyrinogen oxidase (O2 required) (EC 1.3.3.3), encoded by k141_284_162 or k141_793_3 or (k141_131_6 and k141_793_3).
- 1.5 O2 + Protoporphyrinogen IX => 3 H2O + Protoporphyrin in the cytosol. Protoporphyrinogen oxidase (aerobic) (EC 1.3.3.4), encoded by k141_345_10 or k141_386_12.
- Fe2+ + Protoporphyrin => 2 H+ + Protoheme in the cytosol. Ferrochelatase (EC 4.99.1.1), encoded by k141_270_4.
- 2 S-Adenosyl-L-methionine + Coproporphyrinogen III => 2 CO2 + 2 5'-Deoxyadenosine + 2 L-Methionine + Protoporphyrinogen IX in the cytosol. Oxygen Independent coproporphyrinogen-III oxidase (EC 1.3.98.3, 1.3.99.22), encoded by k141_131_6 or k141_284_162 or k141_690_2 or k141_793_3.
- L-Glutamate + 2-Oxo-3-hydroxy-4-phosphobutanoate <=> 2-Oxoglutarate + O-Phospho-4-hydroxy-L-threonine in the cytosol. O-Phospho-4-hydroxy-L-threonine:2-oxoglutarate aminotransferase (EC 2.6.1.52), encoded by k141_1029_1 or k141_127_13.
- 2-Oxoglutarate + H+ + Isochorismate => 2-succinyl-5-enolpyruvyl-6-hydroxy-3-cyclohexene-1-carboxylate + CO2 in the cytosol. 2-succinyl-5-enolpyruvyl-6-hydroxy-3-cyclohexene-1-carboxylate synthase (EC 2.2.1.9), encoded by k141_554_122.
- 2-succinyl-5-enolpyruvyl-6-hydroxy-3-cyclohexene-1-carboxylate => 2-Succinyl-6-hydroxy-2,4-cyclohexadiene-1-carboxylate + Pyruvate in the cytosol. 2-succinyl-6-hydroxy-2,4-cyclohexadiene 1-carboxylate synthase (EC 4.2.99.20), encoded by k141_554_122.
- H2O + O-Phospho-4-hydroxy-L-threonine => 4-Hydroxy-L-threonine + Phosphate in the cytosol. 4-Hydroxy-L-threonine synthase (EC 4.2.3.1), encoded by k141_273_2 or k141_284_42.
- Adenosyl cobinamide + ATP => Adenosyl cobinamide phosphate + ADP + H+ in the cytosol. Adenosyl cobinamide kinase (EC 2.7.1.156), encoded by k141_509_14.
- 2-Demethylmenaquinol 8 + S-Adenosyl-L-methionine => S-Adenosyl-L-homocysteine + H+ + Menaquinol 8 in the cytosol. S-adenosylmethione:2-demthylmenaquinole methyltransferase (menaquinone 8) (EC 2.1.1.163), encoded by k141_648_1 or k141_879_82.
- 5-amino-1-(5-phospho-D-ribosyl)imidazole + H2O + Nicotinamide adenine dinucleotide => 4-Amino-2-methyl-5-phosphomethylpyrimidine + 2 Formate + 3 H+ + Nicotinamide adenine dinucleotide - reduced in the cytosol. 4-amino-2-methyl-5-phosphomethylpyrimidine synthetase, encoded by k141_667_24.
- 4-Amino-2-methyl-5-phosphomethylpyrimidine + ATP => 2-Methyl-4-amino-5-hydroxymethylpyrimidine diphosphate + ADP in the cytosol. Phosphomethylpyrimidine kinase (EC 2.7.4.7), encoded by k141_342_26 or k141_386_20 or k141_994_4.
- L-Aspartate + H+ => Beta-Alanine + CO2 in the cytosol. Aspartate 1-decarboxylase (EC 4.1.1.11, 4.1.1.15), encoded by k141_269_1 or k141_342_126 or k141_464_57.
- Beta-Alanine + ATP + (R)-Pantoate => AMP + H+ + (R)-Pantothenate + Diphosphate in the cytosol. Pantothenate synthase (EC 6.3.2.1), encoded by k141_464_58.
- ATP + (R)-Pantothenate => D-4'-Phosphopantothenate + ADP + H+ in the cytosol. Pantothenate kinase (EC 2.7.1.33), encoded by k141_81_1.
- D-4'-Phosphopantothenate + CTP + L-Cysteine => N-((R)-4-Phosphopantothenoyl)-L-cysteine + CMP + H+ + Diphosphate in the cytosol. Phosphopantothenate-cysteine ligase (EC 6.3.2.5), encoded by k141_464_68.
- N-((R)-4-Phosphopantothenoyl)-L-cysteine + H+ => CO2 + Pantetheine 4'-phosphate in the cytosol. Phosphopantothenoylcysteine decarboxylase (EC 4.1.1.36), encoded by k141_464_68.
- ATP + H+ + Pantetheine 4'-phosphate => Dephospho-CoA + Diphosphate in the cytosol. Pantetheine-phosphate adenylyltransferase (EC 2.7.7.3), encoded by k141_570_3.
- ATP + Dephospho-CoA => ADP + Coenzyme A + H+ in the cytosol. Dephospho-CoA kinase (EC 2.7.1.24), encoded by k141_584_3 or k141_606_49.
- L-Aspartate + Ubiquinone-8 => H+ + Iminoaspartate + Ubiquinol-8 in the cytosol. L-aspartate oxidase, encoded by k141_386_238.
- L-Aspartate + Fumarate => H+ + Iminoaspartate + Succinate in the cytosol. L-aspartate oxidase (EC 1.5.99), encoded by k141_386_238.
- L-Aspartate + O2 => Hydrogen peroxide + H+ + Iminoaspartate in the cytosol. L-aspartate oxidase (EC 1.4.3.16), encoded by k141_386_238.
- ATP + Coenzyme A + Pimelate => AMP + Pimeloyl-CoA + Diphosphate in the cytosol. 6-carboxyhexanoate-CoA ligase (EC 6.2.1.14), no gene assigned.
- D-Ribulose 5-phosphate => 3,4-dihydroxy-2-butanone 4-phosphate + Formate in the cytosol. 3,4-Dihydroxy-2-butanone-4-phosphate synthase (EC 4.1.99.12), encoded by k141_759_1 or k141_919_20.
- 4-(1-D-Ribitylamino)-5-aminouracil + 3,4-dihydroxy-2-butanone 4-phosphate => 6,7-Dimethyl-8-(1-D-ribityl)lumazine + 2 H2O + Phosphate in the cytosol. Riboflavin synthase (EC 2.5.1.78, 2.5.1.9), encoded by k141_680_104 or k141_680_2 or k141_688_3 or (k141_680_104 and k141_680_2) or (k141_680_2 and k141_688_3).
- 2 6,7-Dimethyl-8-(1-D-ribityl)lumazine => 4-(1-D-Ribitylamino)-5-aminouracil + Riboflavin C17H20N4O6 in the cytosol. Riboflavin synthase (EC 2.5.1.9), encoded by k141_680_104 or k141_680_2 or k141_688_3 or (k141_680_104 and k141_680_2) or (k141_680_2 and k141_688_3).
- ATP + Riboflavin C17H20N4O6 => ADP + FMN C17H19N4O9P + H+ in the cytosol. Riboflavin kinase (EC 2.7.1.26), encoded by k141_1004_4.
- ATP + FMN C17H19N4O9P + H+ => Flavin adenine dinucleotide oxidized + Diphosphate in the cytosol. FMN adenylyltransferase (EC 2.7.7.2), encoded by k141_1004_4.
- FMN C17H19N4O9P + H+ + Nicotinamide adenine dinucleotide - reduced => Reduced FMN + Nicotinamide adenine dinucleotide in the cytosol. FMN reductase (EC 1.5.1.-, 1.5.1.36, 1.5.1.39, 1.5.1.41, 1.5.1.42), encoded by k141_754_5.
- FMN C17H19N4O9P + H+ + Nicotinamide adenine dinucleotide phosphate - reduced => Reduced FMN + Nicotinamide adenine dinucleotide phosphate in the cytosol. FMN reductase (EC 1.5.1.-, 1.5.1.38, 1.5.1.39), encoded by k141_316_2.
- ATP + 1-deoxy-D-xylulose => ADP + 1-deoxy-D-xylulose 5-phosphate + H+ in the cytosol. 1-Deoxy-D-xylulose kinase (EC 2.7.1), encoded by k141_342_59.
- D-Erythrose 4-phosphate + H2O + Nicotinamide adenine dinucleotide <=> 4-Phospho-D-erythronate + 2 H+ + Nicotinamide adenine dinucleotide - reduced in the cytosol. Erythrose 4-phosphate dehydrogenase (EC 1.2.1.72), encoded by k141_440_10 or k141_932_52.
- 4-Phospho-D-erythronate + Nicotinamide adenine dinucleotide <=> H+ + Nicotinamide adenine dinucleotide - reduced + 2-Oxo-3-hydroxy-4-phosphobutanoate in the cytosol. Erythronate 4-phosphate (4per) dehydrogenase (EC 1.1.1.290), encoded by k141_386_180 or k141_823_5.
- ATP + GDP => AMP + H+ + Guanosine 3',5'-bis(diphosphate) in the cytosol. GDP diphosphokinase (EC 2.7.6.5), encoded by k141_449_4 or k141_680_144 or k141_832_1 or k141_847_237.
- H2O + Guanosine 3',5'-bis(diphosphate) => GDP + Diphosphate in the cytosol. Guanosine-3',5'-bis(diphosphate) 3'-diphosphatase (EC 3.1.7.2), encoded by k141_449_4 or k141_847_237 or k141_879_115.
- Oxidized glutathione + H+ + Nicotinamide adenine dinucleotide phosphate - reduced <=> 2 Reduced glutathione + Nicotinamide adenine dinucleotide phosphate in the cytosol. Glutathione oxidoreductase (EC 1.8.1.7), encoded by k141_554_126 or k141_595_1.
- Reduced glutathione + H2O => Cys Gly + L-Glutamate in the periplasm. Glutathione hydralase (periplasmic) (EC 3.4.19.13), encoded by k141_558_1.
- GTP + H2O => 2-Amino-4-hydroxy-6-(erythro-1,2,3-trihydroxypropyl)dihydropteridine triphosphate + Formate + H+ in the cytosol. GTP cyclohydrolase I (EC 3.5.4.16), encoded by k141_130_4 or k141_702_5.
- 2-Amino-4-hydroxy-6-(erythro-1,2,3-trihydroxypropyl)dihydropteridine triphosphate + H2O => Dihydroneopterin monophosphate + H+ + Diphosphate in the cytosol. Dihydroneopterin triphosphate pyrophosphatase (EC 3.6.1.67), encoded by k141_1030_2 or k141_199_68 or k141_284_79 or k141_567_7 or k141_584_6.
- Dihydroneopterin monophosphate + H2O => Dihydroneopterin + Phosphate in the cytosol. Dihydroneopterin monophosphate dephosphorylase (EC 3.6.1.-), encoded by k141_1030_2 or k141_199_68 or k141_284_79.
- Dihydroneopterin <=> 6-hydroxymethyl dihydropterin + Glycolaldehyde in the cytosol. Dihydroneopterin aldolase reversible (EC 4.1.2.25), encoded by k141_127_104 or k141_284_147.
- 6-hydroxymethyl dihydropterin + ATP => 6-hydroxymethyl-dihydropterin pyrophosphate + AMP + H+ in the cytosol. 6-hydroxymethyl-dihydropterin pyrophosphokinase (EC 2.7.6.3), encoded by k141_33_2 or k141_386_299 or k141_702_55.
- GTP + 3 H2O => 2,5-Diamino-6-(ribosylamino)-4-(3H)-pyrimidinone 5'-phosphate + Formate + 2 H+ + Diphosphate in the cytosol. GTP cyclohydrolase II (25drapp) (EC 3.5.4.25), encoded by k141_919_20.
- 2,5-Diamino-6-(ribosylamino)-4-(3H)-pyrimidinone 5'-phosphate + H2O + H+ => 5-Amino-6-(5'-phosphoribosylamino)uracil + Ammonium in the cytosol. Diaminohydroxyphosphoribosylaminopryrimidine deaminase (25drapp) (EC 3.5.4.26), encoded by k141_688_2.
- 5-Amino-6-(5'-phosphoribosylamino)uracil + H+ + Nicotinamide adenine dinucleotide phosphate - reduced => 5-Amino-6-(5'-phosphoribitylamino)uracil + Nicotinamide adenine dinucleotide phosphate in the cytosol. 5-amino-6-(5-phosphoribosylamino)uracil reductase (EC 1.1.1.193), encoded by k141_386_13 or k141_688_2.
- 5-Amino-6-(5'-phosphoribitylamino)uracil + H2O => 4-(1-D-Ribitylamino)-5-aminouracil + Phosphate in the cytosol. Pyrimidine phosphatase (EC 3.1.3.-, 3.1.3.104), encoded by k141_736_47 or k141_737_12 or (k141_680_2 and k141_688_3).
- ATP + GTP => AMP + Guanosine 3'-diphosphate 5'-triphosphate + H+ in the cytosol. GTP diphosphokinase (EC 2.7.6.5), encoded by k141_680_144 or k141_832_1 or k141_847_237.
- Guanosine 3'-diphosphate 5'-triphosphate + H2O => GTP + Diphosphate in the cytosol. Guanosine 3'-diphosphate 5'-triphosphate 3'-diphosphatase (EC 3.1.7.2), encoded by k141_449_4 or k141_847_237 or k141_879_115.
- Guanosine 3'-diphosphate 5'-triphosphate + H2O => H+ + Phosphate + Guanosine 3',5'-bis(diphosphate) in the cytosol. Guanosine-5'-triphosphate,3'-diphosphate diphosphatase (EC 3.6.1.11, 3.6.1.40), encoded by k141_609_2.
- 4-Methyl-5-(2-hydroxyethyl)-thiazole + ATP => 4-Methyl-5-(2-phosphoethyl)-thiazole + ADP + H+ in the cytosol. Hydroxyethylthiazole kinase (EC 2.7.1.50), encoded by k141_135_81 or k141_667_26 or k141_702_14 or k141_94_3.
- 4-Amino-5-hydroxymethyl-2-methylpyrimidine + ATP => 4-Amino-2-methyl-5-phosphomethylpyrimidine + ADP + H+ in the cytosol. Hydroxymethylpyrimidine kinase (ATP) (EC 2.7.1.49), encoded by k141_342_26 or k141_524_1 or k141_994_4.
- Chorismate <=> Isochorismate in the cytosol. Isochorismate synthase (EC 5.4.4.2), encoded by k141_554_122 or k141_554_123.
- ATP + L-Threonine => ADP + H+ + L-Threonine O-3-phosphate in the cytosol. L threonine kinase (EC 2.7.1.177), encoded by k141_714_7.
- H+ + L-Threonine O-3-phosphate => D-1-Aminopropan-2-ol O-phosphate + CO2 in the cytosol. L threonine phosphate decarboxylase (EC 4.1.1.81), encoded by k141_386_78 or k141_823_30.
- 3-Methyl-2-oxobutanoate + H2O + 5,10-Methylenetetrahydrofolate => 2-Dehydropantoate + 5,6,7,8-Tetrahydrofolate in the cytosol. 3-methyl-2-oxobutanoate hydroxymethyltransferase (EC 2.1.2.11), encoded by k141_33_1 or k141_680_128.
- 2-Dehydropantoate + H+ + Nicotinamide adenine dinucleotide phosphate - reduced => Nicotinamide adenine dinucleotide phosphate + (R)-Pantoate in the cytosol. 2-dehydropantoate 2-reductase (EC 1.1.1.169), encoded by k141_1020_3 or k141_872_3.
- H2O + Nicotinamide adenine dinucleotide => AMP + 2 H+ + NMN in the cytosol. NAD diphosphatase (EC 3.6.1.22, 3.6.1.9), encoded by k141_464_54 or k141_855_1.
- ATP + H+ + NMN => Nicotinamide adenine dinucleotide + Diphosphate in the cytosol. Nicotinamide-nucleotide adenylyltransferase (EC 2.7.7.1, 2.7.7.18), encoded by k141_197_8 or k141_543_27.
- H2O + NMN => Ammonium + Nicotinate D-ribonucleotide in the cytosol. Nicotinamide-nucleotide amidase (EC 3.5.1.42), encoded by k141_127_50 or k141_799_2.
- ATP + Nicotinamide adenine dinucleotide => ADP + H+ + Nicotinamide adenine dinucleotide phosphate in the cytosol. NAD kinase (EC 2.7.1.23), encoded by k141_406_1 or k141_702_19.
- ATP + Deamino-NAD+ + Ammonium => AMP + H+ + Nicotinamide adenine dinucleotide + Diphosphate in the cytosol. NAD synthase (nh3) (EC 6.3.1.5, 6.3.5.1), encoded by k141_554_23.
- H2O + Nicotinamide => Nicotinate + Ammonium in the cytosol. Nicotinamidase (EC 3.5.1.19), encoded by k141_418_2.
- ATP + H2O + Nicotinate + 5-Phospho-alpha-D-ribose 1-diphosphate => ADP + Nicotinate D-ribonucleotide + Phosphate + Diphosphate in the cytosol. Nicotinic acid mononucleotide pyrophosphorylase (EC 6.3.4.21), encoded by k141_211_5 or k141_754_7.
- ATP + Pyridoxamine => ADP + H+ + Pyridoxamine 5'-phosphate in the cytosol. Pyridoxamine kinase (EC 2.7.1.35), encoded by k141_386_20 or k141_524_1.
- S-Adenosyl-L-methionine + Nicotinamide adenine dinucleotide phosphate - reduced + L-Tyrosine => P-Cresol + 5'-Deoxyadenosine + Dehydroglycine + H+ + L-Methionine + Nicotinamide adenine dinucleotide phosphate in the cytosol. Tyrosine lyase (EC 4.1.99.19), encoded by k141_667_25.
- Dihydroxyacetone phosphate + L-Glutamine + D-Ribulose 5-phosphate => L-Glutamate + 3 H2O + H+ + Phosphate + Pyridoxal 5'-phosphate in the cytosol. PDBL_3, no gene assigned.
- 2 [4Fe-4S] iron-sulfur cluster + Hydrogen peroxide + 2 H+ => 2 [3Fe-4S] damaged iron-sulfur cluster + 2 Iron (Fe3+) + 2 H2O in the cytosol. Iron-sulfur cluster damage (peroxide, spontaneous), spontaneous (no gene).
- [3Fe-4S] damaged iron-sulfur cluster + Fe2+ => [4Fe-4S] iron-sulfur cluster in the cytosol. Iron-sulfur cluster repair, encoded by k141_199_26.